AGORA2 Enterococcus faecalis B5076: Peptide metabolism
Organism: Enterococcus faecalis B5076
18 reactions and 2 genes.

1. Hydrolysis of L-alanyl-L-aspartate, EC 3.4.11.23
   L-alanyl-L-aspartate + H2O ⇌ L-alanine + L-aspartate  (cytosol)
   Genes: SQU_RS13975 or SQU_RS08285
   MetaNetX MNXR63966

2. Hydrolysis of L-alanyl-L-glutamine, EC 3.4.11.23
   L-alanyl-L-glutamine + H2O ⇌ L-alanine + L-glutamine  (cytosol)
   Genes: SQU_RS13975 or SQU_RS08285
   MetaNetX MNXR63967

3. Hydrolysis of L-alanyl-L-glutamate, EC 3.4.11.23
   L-alanyl-L-glutamate + H2O ⇌ L-alanine + L-glutamate  (cytosol)
   Genes: SQU_RS13975 or SQU_RS08285
   MetaNetX MNXR46338

4. Hydrolysis of L-alanylglycine, EC 3.4.11.23
   L-alanylglycine + H2O ⇌ L-alanine + Glycine  (cytosol)
   Genes: SQU_RS13975 or SQU_RS08285
   MetaNetX MNXR63968

5. Hydrolysis of L-alanyl-L-histidine, EC 3.4.11.23
   L-alanyl-L-histidine + H2O ⇌ L-alanine + L-histidine  (cytosol)
   Genes: SQU_RS13975 or SQU_RS08285
   MetaNetX MNXR63969

6. Hydrolysis of L-alanyl-L-leucine, EC 3.4.11.23
   L-alanyl-L-leucine + H2O ⇌ L-alanine + L-leucine  (cytosol)
   Genes: SQU_RS13975 or SQU_RS08285
   MetaNetX MNXR14387

7. Hydrolysis of L-alanyl-L-threonine, EC 3.4.11.23
   L-alanyl-L-threonine + H2O ⇌ L-alanine + L-threonine  (cytosol)
   Genes: SQU_RS13975 or SQU_RS08285
   MetaNetX MNXR80879

8. Hydrolysis of L-methionyl-L-alanine, EC 3.4.11.23
   H2O + L-methionyl-L-alanine ⇌ L-alanine + L-methionine  (cytosol)
   Genes: SQU_RS13975 or SQU_RS08285
   MetaNetX MNXR80876

9. Hydrolysis of Glycyl-L-methionine, EC 3.4.11.23
   Glycyl-L-methionine + H2O ⇌ Glycine + L-methionine  (cytosol)
   Genes: SQU_RS13975 or SQU_RS08285
   MetaNetX MNXR63965

10. Hydrolysis of Glycyl-L-asparagine, EC 3.4.11.23
   Glycyl-L-asparagine + H2O ⇌ L-asparagine + Glycine  (cytosol)
   Genes: SQU_RS13975 or SQU_RS08285
   MetaNetX MNXR63971

11. Hydrolysis of Glycyl-L-aspartate, EC 3.4.11.23
   Glycyl-L-aspartate + H2O ⇌ L-aspartate + Glycine  (cytosol)
   Genes: SQU_RS13975 or SQU_RS08285
   MetaNetX MNXR63975

12. Hydrolysis of Glycyl-L-glutamine, EC 3.4.11.23
   Glycyl-L-glutamine + H2O ⇌ L-glutamine + Glycine  (cytosol)
   Genes: SQU_RS13975 or SQU_RS08285
   MetaNetX MNXR63972

13. Hydrolysis of Glycyl-L-glutamate, EC 3.4.11.23
   Glycyl-L-glutamate + H2O ⇌ L-glutamate + Glycine  (cytosol)
   Genes: SQU_RS13975 or SQU_RS08285
   MetaNetX MNXR63973

14. Hydrolysis of Glycylleucine, EC 3.4.11.2
   Glycylleucine + H2O ⇌ Glycine + L-leucine  (cytosol)
   Genes: SQU_RS13975 or SQU_RS08285
   MetaNetX MNXR100349

15. Hydrolysis of Glycylphenylalanine, EC 3.4.11.2
   Glycylphenylalanine + H2O ⇌ Glycine + L-phenylalanine  (cytosol)
   Genes: SQU_RS13975 or SQU_RS08285
   MetaNetX MNXR100357

16. Hydrolysis of Prolylglycine, EC 3.4.13.18
   Glycylproline + H2O ⇌ Glycine + L-proline  (cytosol)
   Genes: SQU_RS13975 or SQU_RS08285
   MetaNetX MNXR100360

17. Hydrolysis of Glycyl-L-tyrosine, EC 3.4.11.23
   Glycyl-L-tyrosine + H2O ⇌ Glycine + L-tyrosine  (cytosol)
   Genes: SQU_RS13975 or SQU_RS08285
   MetaNetX MNXR29607

18. Gly-Cys aminopeptidase
   Gly-Cys + H2O → L-cysteine + Glycine  (cytosol)
   Genes: SQU_RS13975 or SQU_RS08285
   MetaNetX MNXR29604

Genes: SQU_RS13975, SQU_RS08285